Folate biosynthesis in Rhizobium leguminosarum
Subsystem of Rhizobium_leguminosarum_2A1_SEED_model (elenagasl/regolith-fertilization-models), a genome-scale metabolic model of Rhizobium leguminosarum. It holds 13 reactions and 17 genes.
The model file names no subsystems; reactions are grouped by the subsystem or pathway that their identifiers have in BiGG, VMH, KEGG or MetaCyc, so a group may be only a fragment of its pathway.

1. chorismate:L-glutamine aminotransferase (rxn01257_c0), EC 2.6.1.85
   L-Glutamine + Chorismate <=> L-Glutamate + ADC  (cytosol_0)
   Genes: fig|384.1066.peg.5271 or fig|384.1066.peg.5933

2. 7,8-dihydropteroate:L-glutamate ligase (ADP-forming) (rxn01603_c0), EC 6.3.2.12, 6.3.2.17
   ATP + L-Glutamate + Dihydropteroate => ADP + Phosphate + H+ + Dihydrofolate  (cytosol_0)
   Genes: fig|384.1066.peg.1335 and fig|384.1066.peg.1335

3. Tetrahydrofolate:L-glutamate gamma-ligase (ADP-forming) (rxn00689_c0), EC 6.3.2.17
   ATP + L-Glutamate + Tetrahydrofolate => ADP + Phosphate + H+ + THF-L-glutamate  (cytosol_0)
   Genes: fig|384.1066.peg.1335 and fig|384.1066.peg.1335

4. 4-amino-4-deoxychorismate pyruvate-lyase (rxn03841_c0), EC 4.1.3.38
   ADC => Pyruvate + H+ + ABEE  (cytosol_0)
   Genes: fig|384.1066.peg.5934

5. 2 amino 4 hydroxy 6 hydroxymethyl 7 8 dihydropteridine diphosphate 4 aminobenzoate 2 amino 4 hydroxydihydropteridine 6 methenyltransferase (rxn02201_c0), EC 2.5.1.15
   ABEE + 2-Amino-4-hydroxy-6-hydroxymethyl-7-8-dihydropteridinediphosphate => PPi + H+ + Dihydropteroate  (cytosol_0)
   Genes: fig|384.1066.peg.4258 or (fig|384.1066.peg.1417 or fig|384.1066.peg.2403)

6. 2 amino 4 hydroxy 6 hydroxymethyl 7 8 dihydropteridine 4 aminobenzoate 2 amino 4 hydroxydihydropteridine 6 methenyltransferase (rxn02200_c0), EC 2.5.1.15
   ABEE + 6-hydroxymethyl dihydropterin <=> H2O + Dihydropteroate  (cytosol_0)
   Genes: fig|384.1066.peg.4258 or (fig|384.1066.peg.2403 or fig|384.1066.peg.1417)

7. GTP 8 9 hydrolase (rxn00302_c0), EC 3.5.4.16
   H2O + GTP => Formamidopyrimidine nucleoside triphosphate  (cytosol_0)
   Genes: fig|384.1066.peg.4121 or (fig|384.1066.peg.1028 or fig|384.1066.peg.3586 or fig|384.1066.peg.5778 or fig|384.1066.peg.5296)

8. formamidopyrimidine nucleoside triphosphate amidohydrolase (rxn03419_c0), EC 3.5.4.16
   H2O + Formamidopyrimidine nucleoside triphosphate <=> Formate + H+ + 2,5-Diaminopyrimidine nucleoside triphosphate  (cytosol_0)
   Genes: fig|384.1066.peg.4121 or (fig|384.1066.peg.1028 or fig|384.1066.peg.3586 or fig|384.1066.peg.5778 or fig|384.1066.peg.5296)

9. 2 5 Diaminopyrimidine nucleoside triphosphate mutase (rxn03421_c0), EC 3.5.4.16
   2,5-Diaminopyrimidine nucleoside triphosphate <=> 2,5-Diamino-6-(5'-triphosphoryl-3',4'-trihydroxy-2'-oxopentyl)- amino-4-oxopyrimidine  (cytosol_0)
   Genes: fig|384.1066.peg.4121 or (fig|384.1066.peg.5296 or fig|384.1066.peg.3586 or fig|384.1066.peg.5778 or fig|384.1066.peg.1028)

10. 2 Amino 4 hydroxy 6 erythro 1 2 3 trihydroxypropyl dihydropteridine triphosphate hydrolase (rxn03174_c0), EC 3.5.4.16
   2,5-Diamino-6-(5'-triphosphoryl-3',4'-trihydroxy-2'-oxopentyl)- amino-4-oxopyrimidine => H2O + 7,8-Dihydroneopterin 3'-triphosphate  (cytosol_0)
   Genes: fig|384.1066.peg.4121 or (fig|384.1066.peg.1028 or fig|384.1066.peg.3586 or fig|384.1066.peg.5778 or fig|384.1066.peg.5296)

11. 2 Amino 4 hydroxy 6 erythro 1 2 3 trihydroxypropyl dihydropteridine triphosphate phosphohydrolase alkaline optimum (rxn03167_c0), EC 3.1.3.1
   3 H2O + 7,8-Dihydroneopterin 3'-triphosphate => 3 Phosphate + 3 H+ + Dihydroneopterin  (cytosol_0)
   Genes: fig|384.1066.peg.1277 or fig|384.1066.peg.3315 or fig|384.1066.peg.4629

12. 2 amino 4 hydroxy 6 D erythro 1 2 3 trihydroxypropyl 7 8 dihydropteridine glycolaldehyde lyase (rxn02504_c0), EC 4.1.2.25
   Dihydroneopterin <=> Glycolaldehyde + 6-hydroxymethyl dihydropterin  (cytosol_0)
   Genes: fig|384.1066.peg.4257

13. ATP 2 amino 4 hydroxy 6 hydroxymethyl 7 8 dihydropteridine 6 pyrophosphotransferase (rxn02503_c0), EC 2.7.6.3
   ATP + 6-hydroxymethyl dihydropterin <=> AMP + H+ + 2-Amino-4-hydroxy-6-hydroxymethyl-7-8-dihydropteridinediphosphate  (cytosol_0)
   Genes: fig|384.1066.peg.4256